A KEGG organism pathway
Organism: Spongiibacter sp. IMCC21906 (Prokaryotes > Bacteria > other Gammaproteobacteria > Spongiibacter) (part 1 of 3)
Genes are placed on KEGG's reference pathway by orthology. The organism may not use every step.

## Reaction sequence 1
1. Pyruvate <=> (S)-2-Acetolactate. (S)-2-Acetolactate + CO2 <=> 2 Pyruvate (R00226, EC 2.2.1.6). Catalysed by acetolactate synthase I/II/III large subunit: IMCC21906_01310; acetolactate synthase I/III small subunit: IMCC21906_01311.
2. (S)-2-Acetolactate <=> 3-Hydroxy-3-methyl-2-oxobutanoic acid (R05071, EC 1.1.1.86). Catalysed by ketol-acid reductoisomerase: IMCC21906_02555, IMCC21906_02571.
3. 3-Hydroxy-3-methyl-2-oxobutanoic acid <=> (R)-2,3-Dihydroxy-3-methylbutanoate. (R)-2,3-Dihydroxy-3-methylbutanoate + NADP+ <=> 3-Hydroxy-3-methyl-2-oxobutanoic acid + NADPH + H+ (R04440, EC 1.1.1.86). Catalysed by ketol-acid reductoisomerase: IMCC21906_02555, IMCC21906_02571.
  Alternative to steps 2-3: (S)-2-Acetolactate => (R)-2,3-Dihydroxy-3-methylbutanoate. (R)-2,3-Dihydroxy-3-methylbutanoate + NADP+ <=> (S)-2-Acetolactate + NADPH + H+ (R04439, EC 1.1.1.86). Catalysed by ketol-acid reductoisomerase: IMCC21906_02555, IMCC21906_02571.
4. (R)-2,3-Dihydroxy-3-methylbutanoate <=> 3-Methyl-2-oxobutanoic acid. (R)-2,3-Dihydroxy-3-methylbutanoate <=> 3-Methyl-2-oxobutanoic acid + H2O (R04441, EC 4.2.1.9). Catalysed by dihydroxy-acid dehydratase: IMCC21906_00598.
5. 3-Methyl-2-oxobutanoic acid <=> L-Valine. L-Valine + 2-Oxoglutarate <=> 3-Methyl-2-oxobutanoic acid + L-Glutamate (R01214, EC 2.6.1.42). Catalysed by branched-chain amino acid aminotransferase: IMCC21906_00277.
6. New starting compound: 2-Oxobutanoate <=> (S)-2-Aceto-2-hydroxybutanoate. Pyruvate + 2-Oxobutanoate <=> (S)-2-Aceto-2-hydroxybutanoate + CO2 (R08648, EC 2.2.1.6). Catalysed by acetolactate synthase I/II/III large subunit: IMCC21906_01310; acetolactate synthase I/III small subunit: IMCC21906_01311.
7. (S)-2-Aceto-2-hydroxybutanoate <=> (R)-3-Hydroxy-3-methyl-2-oxopentanoate (R05069, EC 1.1.1.86). Catalysed by ketol-acid reductoisomerase: IMCC21906_02555, IMCC21906_02571.
8. (R)-3-Hydroxy-3-methyl-2-oxopentanoate <=> (R)-2,3-Dihydroxy-3-methylpentanoate. (R)-2,3-Dihydroxy-3-methylpentanoate + NADP+ <=> (R)-3-Hydroxy-3-methyl-2-oxopentanoate + NADPH + H+ (R05068, EC 1.1.1.86). Catalysed by ketol-acid reductoisomerase: IMCC21906_02555, IMCC21906_02571.
9. (R)-2,3-Dihydroxy-3-methylpentanoate <=> (S)-3-Methyl-2-oxopentanoic acid. (R)-2,3-Dihydroxy-3-methylpentanoate <=> (S)-3-Methyl-2-oxopentanoic acid + H2O (R05070, EC 4.2.1.9). Catalysed by dihydroxy-acid dehydratase: IMCC21906_00598.
10. (S)-3-Methyl-2-oxopentanoic acid <=> L-Isoleucine. L-Isoleucine + 2-Oxoglutarate <=> (S)-3-Methyl-2-oxopentanoic acid + L-Glutamate (R02199, EC 2.6.1.42). Catalysed by branched-chain amino acid aminotransferase: IMCC21906_00277.

## Reaction sequence 2
1. GTP <=> 2,5-Diamino-6-(5-phospho-D-ribosylamino)pyrimidin-4(3H)-one. GTP + 4 H2O <=> Formate + 2,5-Diamino-6-(5-phospho-D-ribosylamino)pyrimidin-4(3H)-one + 2 Orthophosphate (R00425, EC 3.5.4.25). Catalysed by GTP cyclohydrolase II: IMCC21906_00736; 3,4-dihydroxy 2-butanone 4-phosphate synthase / GTP cyclohydrolase II: IMCC21906_00708.
2. 2,5-Diamino-6-(5-phospho-D-ribosylamino)pyrimidin-4(3H)-one <=> 5-Amino-6-(5'-phosphoribosylamino)uracil. 2,5-Diamino-6-(5-phospho-D-ribosylamino)pyrimidin-4(3H)-one + H2O <=> 5-Amino-6-(5'-phosphoribosylamino)uracil + Ammonia (R03459, EC 3.5.4.26). Catalysed by diaminohydroxyphosphoribosylaminopyrimidine deaminase / 5-amino-6-(5-phosphoribosylamino)uracil reductase: IMCC21906_00706.
3. 5-Amino-6-(5'-phosphoribosylamino)uracil <=> 5-Amino-6-(5'-phospho-D-ribitylamino)uracil. 5-Amino-6-(5'-phospho-D-ribitylamino)uracil + NADP+ <=> 5-Amino-6-(5'-phosphoribosylamino)uracil + NADPH + H+ (R03458, EC 1.1.1.193). Catalysed by diaminohydroxyphosphoribosylaminopyrimidine deaminase / 5-amino-6-(5-phosphoribosylamino)uracil reductase: IMCC21906_00706.
4. 5-Amino-6-(5'-phospho-D-ribitylamino)uracil <=> 5-Amino-6-(1-D-ribitylamino)uracil. 5-Amino-6-(5'-phospho-D-ribitylamino)uracil + H2O <=> 5-Amino-6-(1-D-ribitylamino)uracil + Orthophosphate (R07280, EC 3.1.3.104). Catalysed by FMN hydrolase / 5-amino-6-(5-phospho-D-ribitylamino)uracil phosphatase: IMCC21906_00182.
5. New starting compound: D-Ribulose 5-phosphate <=> L-3,4-Dihydroxybutan-2-one 4-phosphate. D-Ribulose 5-phosphate <=> L-3,4-Dihydroxybutan-2-one 4-phosphate + Formate (R07281, EC 4.1.99.12). Catalysed by 3,4-dihydroxy 2-butanone 4-phosphate synthase / GTP cyclohydrolase II: IMCC21906_00708.
6. 5-Amino-6-(1-D-ribitylamino)uracil + L-3,4-Dihydroxybutan-2-one 4-phosphate <=> 6,7-Dimethyl-8-(D-ribityl)lumazine. 5-Amino-6-(1-D-ribitylamino)uracil + L-3,4-Dihydroxybutan-2-one 4-phosphate <=> 6,7-Dimethyl-8-(D-ribityl)lumazine + 2 H2O + Orthophosphate (R04457, EC 2.5.1.78). Catalysed by 6,7-dimethyl-8-ribityllumazine synthase: IMCC21906_00709, IMCC21906_02538.
7. 6,7-Dimethyl-8-(D-ribityl)lumazine <=> Riboflavin. 2 6,7-Dimethyl-8-(D-ribityl)lumazine <=> Riboflavin + 5-Amino-6-(1-D-ribitylamino)uracil (R00066, EC 2.5.1.9). Catalysed by riboflavin synthase: IMCC21906_00641, IMCC21906_00707.
8. Riboflavin <=> FMN. ATP + Riboflavin <=> ADP + FMN (R00549, EC 2.7.1.26). Catalysed by riboflavin kinase / FMN adenylyltransferase: IMCC21906_01286.
9. FMN <=> FAD. ATP + FMN <=> Diphosphate + FAD (R00161, EC 2.7.7.2). Catalysed by riboflavin kinase / FMN adenylyltransferase: IMCC21906_01286.

## Reaction sequence 3 (genes listed for only part of it)
1. 5-Phospho-alpha-D-ribose 1-diphosphate <=> 1-(5-Phospho-D-ribosyl)-ATP. 1-(5-Phospho-D-ribosyl)-ATP + Diphosphate <=> ATP + 5-Phospho-alpha-D-ribose 1-diphosphate (R01071, EC 2.4.2.17). Catalysed by ATP phosphoribosyltransferase: IMCC21906_01189; ATP phosphoribosyltransferase regulatory subunit: IMCC21906_03071.
2. 1-(5-Phospho-D-ribosyl)-ATP <=> Phosphoribosyl-AMP. 1-(5-Phospho-D-ribosyl)-ATP + H2O <=> Phosphoribosyl-AMP + Diphosphate (R04035, EC 3.6.1.31). Catalysed by phosphoribosyl-ATP pyrophosphohydrolase: IMCC21906_02871.
3. Phosphoribosyl-AMP <=> 5-(5-Phospho-D-ribosylaminoformimino)-1-(5-phosphoribosyl)-imidazole-4-carboxamide. Phosphoribosyl-AMP + H2O <=> 5-(5-Phospho-D-ribosylaminoformimino)-1-(5-phosphoribosyl)-imidazole-4-carboxamide (R04037, EC 3.5.4.19). Catalysed by phosphoribosyl-AMP cyclohydrolase: IMCC21906_02870.
4. 5-(5-Phospho-D-ribosylaminoformimino)-1-(5-phosphoribosyl)-imidazole-4-carboxamide <=> N-(5'-Phospho-D-1'-ribulosylformimino)-5-amino-1-(5''-phospho-D-ribosyl)-4-imidazolecarboxamide (R04640, EC 5.3.1.16). Catalysed by phosphoribosylformimino-5-aminoimidazole carboxamide ribotide isomerase: IMCC21906_00820.
5. N-(5'-Phospho-D-1'-ribulosylformimino)-5-amino-1-(5''-phospho-D-ribosyl)-4-imidazolecarboxamide <=> D-erythro-1-(Imidazol-4-yl)glycerol 3-phosphate. N-(5'-Phospho-D-1'-ribulosylformimino)-5-amino-1-(5''-phospho-D-ribosyl)-4-imidazolecarboxamide + L-Glutamine <=> D-erythro-1-(Imidazol-4-yl)glycerol 3-phosphate + 1-(5'-Phosphoribosyl)-5-amino-4-imidazolecarboxamide + L-Glutamate (R04558, EC 4.3.2.10). Catalysed by imidazole glycerol-phosphate synthase subunit HisF: IMCC21906_00821; imidazole glycerol-phosphate synthase subunit HisH: IMCC21906_00819.
6. D-erythro-1-(Imidazol-4-yl)glycerol 3-phosphate <=> 3-(Imidazol-4-yl)-2-oxopropyl phosphate. D-erythro-1-(Imidazol-4-yl)glycerol 3-phosphate <=> 3-(Imidazol-4-yl)-2-oxopropyl phosphate + H2O (R03457, EC 4.2.1.19). Catalysed by imidazoleglycerol-phosphate dehydratase: IMCC21906_00818.
7. 3-(Imidazol-4-yl)-2-oxopropyl phosphate <=> L-Histidinol phosphate. L-Histidinol phosphate + 2-Oxoglutarate <=> 3-(Imidazol-4-yl)-2-oxopropyl phosphate + L-Glutamate (R03243, EC 2.6.1.9). Catalysed by histidinol-phosphate aminotransferase: IMCC21906_01191, IMCC21906_02399.
8. L-Histidinol phosphate <=> L-Histidinol. Reaction R03013. No gene is listed for this step.
9. L-Histidinol <=> L-Histidinal. L-Histidinol + NAD+ <=> L-Histidinal + NADH + H+ (R03012, EC 1.1.1.23). Catalysed by histidinol dehydrogenase: IMCC21906_01190.
10. L-Histidinal <=> L-Histidine. L-Histidinal + H2O + NAD+ <=> L-Histidine + NADH + H+ (R01163, EC 1.1.1.23). Catalysed by histidinol dehydrogenase: IMCC21906_01190.

## Reaction sequence 4
1. Chorismate <=> 4-Hydroxybenzoate. 4-Hydroxybenzoate + Pyruvate <=> Chorismate (R01302, EC 4.1.3.40). Catalysed by chorismate lyase: IMCC21906_00340.
2. 4-Hydroxybenzoate + all-trans-Polyprenyl diphosphate <=> 4-Hydroxy-3-polyprenylbenzoate. all-trans-Polyprenyl diphosphate + 4-Hydroxybenzoate <=> 4-Hydroxy-3-polyprenylbenzoate + Diphosphate (R05000, EC 2.5.1.39). Catalysed by 4-hydroxybenzoate polyprenyltransferase: IMCC21906_00339.
3. 4-Hydroxy-3-polyprenylbenzoate <=> 2-Polyprenylphenol. 2-Polyprenylphenol + CO2 <=> 4-Hydroxy-3-polyprenylbenzoate (R04985, EC 4.1.1.98). Catalysed by 4-hydroxy-3-polyprenylbenzoate decarboxylase: IMCC21906_00607; flavin prenyltransferase: IMCC21906_03214.
4. 2-Polyprenylphenol <=> 2-Polyprenyl-6-hydroxyphenol. 2-Polyprenylphenol + NADPH + H+ + Oxygen <=> 2-Polyprenyl-6-hydroxyphenol + NADP+ + H2O (R08768, EC 1.14.13.240). Catalysed by 2-polyprenylphenol 6-hydroxylase: IMCC21906_00787.
5. 2-Polyprenyl-6-hydroxyphenol <=> 2-Polyprenyl-6-methoxyphenol. 2-Polyprenyl-6-hydroxyphenol + S-Adenosyl-L-methionine <=> 2-Polyprenyl-6-methoxyphenol + S-Adenosyl-L-homocysteine (R08769, EC 2.1.1.222). Catalysed by 2-polyprenyl-6-hydroxyphenyl methylase / 3-demethylubiquinone-9 3-methyltransferase: IMCC21906_02404.
6. 2-Polyprenyl-6-methoxyphenol <=> 2-Methoxy-6-all-trans-polyprenyl-1,4-benzoquinol. 2-Polyprenyl-6-methoxyphenol + Oxygen <=> 2-Methoxy-6-all-trans-polyprenyl-1,4-benzoquinol + H2O (R12658, EC 1.14.13.-). Catalysed by 2-octaprenyl-6-methoxyphenol hydroxylase: IMCC21906_00786.
7. 2-Methoxy-6-all-trans-polyprenyl-1,4-benzoquinol <=> 5-Methoxy-2-methyl-3-(all-trans-polyprenyl)benzene-1,4-diol. S-Adenosyl-L-methionine + 2-Methoxy-6-all-trans-polyprenyl-1,4-benzoquinol <=> S-Adenosyl-L-homocysteine + 5-Methoxy-2-methyl-3-(all-trans-polyprenyl)benzene-1,4-diol (R09737, EC 2.1.1.201). Catalysed by demethylmenaquinone methyltransferase / 2-methoxy-6-polyprenyl-1,4-benzoquinol methylase: IMCC21906_02867.
8. 5-Methoxy-2-methyl-3-(all-trans-polyprenyl)benzene-1,4-diol <=> 3-Demethylubiquinol. 5-Methoxy-2-methyl-3-(all-trans-polyprenyl)benzene-1,4-diol + Reduced acceptor + Oxygen <=> 3-Demethylubiquinol + Acceptor + H2O (R12067, EC 1.14.99.60). Catalysed by 3-demethoxyubiquinol 3-hydroxylase: IMCC21906_01315.
9. 3-Demethylubiquinol <=> Ubiquinol. S-Adenosyl-L-methionine + 3-Demethylubiquinol <=> S-Adenosyl-L-homocysteine + Ubiquinol (R12657, EC 2.1.1.64). Catalysed by 2-polyprenyl-6-hydroxyphenyl methylase / 3-demethylubiquinone-9 3-methyltransferase: IMCC21906_02404.

## Reaction sequence 5
1. L-Glutamate <=> L-Glutamyl-tRNA(Glu). tRNA(Glu) + L-Glutamate + ATP <=> L-Glutamyl-tRNA(Glu) + Diphosphate + AMP (R05578, EC 6.1.1.17). Catalysed by glutamyl-tRNA synthetase: IMCC21906_01941.
2. L-Glutamyl-tRNA(Glu) <=> (S)-4-Amino-5-oxopentanoate. L-Glutamyl-tRNA(Glu) + NADPH + H+ <=> (S)-4-Amino-5-oxopentanoate + tRNA(Glu) + NADP+ (R04109, EC 1.2.1.70). Catalysed by glutamyl-tRNA reductase: IMCC21906_03154.
3. (S)-4-Amino-5-oxopentanoate <=> 5-Aminolevulinate. 5-Aminolevulinate <=> (S)-4-Amino-5-oxopentanoate (R02272, EC 5.4.3.8). Catalysed by glutamate-1-semialdehyde 2,1-aminomutase: IMCC21906_00877.
4. 5-Aminolevulinate <=> Porphobilinogen. 2 5-Aminolevulinate <=> Porphobilinogen + 2 H2O (R00036, EC 4.2.1.24). Catalysed by porphobilinogen synthase: IMCC21906_00876.
5. Porphobilinogen <=> Hydroxymethylbilane. 4 Porphobilinogen + H2O <=> Hydroxymethylbilane + 4 Ammonia (R00084, EC 2.5.1.61). Catalysed by hydroxymethylbilane synthase: IMCC21906_00263.
6. Hydroxymethylbilane <=> Uroporphyrinogen III. Hydroxymethylbilane <=> Uroporphyrinogen III + H2O (R03165, EC 4.2.1.75). Catalysed by uroporphyrinogen-III synthase: IMCC21906_00262.
7. Uroporphyrinogen III <=> Coproporphyrinogen III. Uroporphyrinogen III <=> Coproporphyrinogen III + 4 CO2 (R03197, EC 4.1.1.37). Catalysed by uroporphyrinogen decarboxylase: IMCC21906_02852.
8. Coproporphyrinogen III <=> Protoporphyrinogen IX. Coproporphyrinogen III + Oxygen <=> Protoporphyrinogen IX + 2 CO2 + 2 H2O (R03220, EC 1.3.3.3). Catalysed by coproporphyrinogen III oxidase: IMCC21906_00448.
9. Protoporphyrinogen IX => Protoporphyrin. Protoporphyrinogen IX + 3 Acceptor <=> Protoporphyrin + 3 Reduced acceptor (R12605, EC 1.3.99.-). Catalysed by protoporphyrinogen IX oxidase: IMCC21906_00879.
10. Protoporphyrin <=> Heme. Protoporphyrin + Fe2+ <=> Heme + 2 H+ (R00310, EC 4.98.1.1). Catalysed by protoporphyrin/coproporphyrin ferrochelatase: IMCC21906_01843.

## Reaction sequence 6
1. L-Glutamyl-tRNA(Glu) <=> (S)-4-Amino-5-oxopentanoate. Reaction R04109 (IMCC21906_03154), as in step 2 of reaction sequence 5.
2. (S)-4-Amino-5-oxopentanoate <=> 5-Aminolevulinate. Reaction R02272 (IMCC21906_00877), as in step 3 of reaction sequence 5.
3. 5-Aminolevulinate <=> Porphobilinogen. Reaction R00036 (IMCC21906_00876), as in step 4 of reaction sequence 5.
4. Porphobilinogen <=> Hydroxymethylbilane. Reaction R00084 (IMCC21906_00263), as in step 5 of reaction sequence 5.
5. Hydroxymethylbilane <=> Uroporphyrinogen III. Reaction R03165 (IMCC21906_00262), as in step 6 of reaction sequence 5.
6. Uroporphyrinogen III <=> Precorrin 2. 2 S-Adenosyl-L-methionine + Uroporphyrinogen III <=> 2 S-Adenosyl-L-homocysteine + Precorrin 2 (R03194, EC 2.1.1.107). Catalysed by uroporphyrin-III C-methyltransferase / precorrin-2 dehydrogenase / sirohydrochlorin ferrochelatase: IMCC21906_02009; uroporphyrin-III C-methyltransferase: IMCC21906_00261.
7. Precorrin 2 <=> Sirohydrochlorin. Precorrin 2 + NAD+ <=> Sirohydrochlorin + NADH + H+ (R03947, EC 1.3.1.76). Catalysed by uroporphyrin-III C-methyltransferase / precorrin-2 dehydrogenase / sirohydrochlorin ferrochelatase: IMCC21906_02009.
8. Sirohydrochlorin <=> Siroheme. Siroheme + 2 H+ <=> Fe2+ + Sirohydrochlorin (R02864, EC 4.99.1.4). Catalysed by uroporphyrin-III C-methyltransferase / precorrin-2 dehydrogenase / sirohydrochlorin ferrochelatase: IMCC21906_02009.

## Reaction sequence 7
1. Phosphoenolpyruvate + D-Erythrose 4-phosphate <=> 2-Dehydro-3-deoxy-D-arabino-heptonate 7-phosphate. Phosphoenolpyruvate + D-Erythrose 4-phosphate + H2O <=> 2-Dehydro-3-deoxy-D-arabino-heptonate 7-phosphate + Orthophosphate (R01826, EC 2.5.1.54). Catalysed by 3-deoxy-7-phosphoheptulonate synthase: IMCC21906_02120; 3-deoxy-7-phosphoheptulonate synthase: IMCC21906_02046.
2. 2-Dehydro-3-deoxy-D-arabino-heptonate 7-phosphate <=> 3-Dehydroquinate. 2-Dehydro-3-deoxy-D-arabino-heptonate 7-phosphate <=> 3-Dehydroquinate + Orthophosphate (R03083, EC 4.2.3.4). Catalysed by 3-dehydroquinate synthase: IMCC21906_02855.
3. 3-Dehydroquinate <=> 3-Dehydroshikimate. 3-Dehydroquinate <=> 3-Dehydroshikimate + H2O (R03084, EC 4.2.1.10). Catalysed by 3-dehydroquinate dehydratase II: IMCC21906_01325.
4. 3-Dehydroshikimate <=> Shikimate. Shikimate + NADP+ <=> 3-Dehydroshikimate + NADPH + H+ (R02413, EC 1.1.1.25). Catalysed by shikimate dehydrogenase: IMCC21906_00449.
5. Shikimate <=> Shikimate 3-phosphate. ATP + Shikimate <=> ADP + Shikimate 3-phosphate (R02412, EC 2.7.1.71). Catalysed by shikimate kinase: IMCC21906_02803, IMCC21906_02856.
6. Shikimate 3-phosphate <=> 5-O-(1-Carboxyvinyl)-3-phosphoshikimate. Phosphoenolpyruvate + Shikimate 3-phosphate <=> Orthophosphate + 5-O-(1-Carboxyvinyl)-3-phosphoshikimate (R03460, EC 2.5.1.19). Catalysed by 3-phosphoshikimate 1-carboxyvinyltransferase: IMCC21906_02397.
7. 5-O-(1-Carboxyvinyl)-3-phosphoshikimate <=> Chorismate. 5-O-(1-Carboxyvinyl)-3-phosphoshikimate <=> Chorismate + Orthophosphate (R01714, EC 4.2.3.5). Catalysed by chorismate synthase: IMCC21906_02203.

## Reaction sequence 8
1. Chorismate <=> Anthranilate. Chorismate + Ammonia <=> Anthranilate + Pyruvate + H2O (R00985, EC 4.1.3.27). Catalysed by anthranilate synthase component I: IMCC21906_01525; anthranilate synthase component II: IMCC21906_01524, IMCC21906_01527. Alternatively: Chorismate + L-Glutamine <=> Anthranilate + Pyruvate + L-Glutamate (R00986, EC 4.1.3.27). Catalysed by anthranilate synthase component I: IMCC21906_01525; anthranilate synthase component II: IMCC21906_01524, IMCC21906_01527.
2. Anthranilate <=> N-(5-Phospho-D-ribosyl)anthranilate. N-(5-Phospho-D-ribosyl)anthranilate + Diphosphate <=> Anthranilate + 5-Phospho-alpha-D-ribose 1-diphosphate (R01073, EC 2.4.2.18). Catalysed by anthranilate phosphoribosyltransferase: IMCC21906_01528.
3. N-(5-Phospho-D-ribosyl)anthranilate <=> 1-(2-Carboxyphenylamino)-1-deoxy-D-ribulose 5-phosphate (R03509, EC 5.3.1.24). Catalysed by phosphoribosylanthranilate isomerase: IMCC21906_02301.
4. 1-(2-Carboxyphenylamino)-1-deoxy-D-ribulose 5-phosphate <=> Indoleglycerol phosphate. 1-(2-Carboxyphenylamino)-1-deoxy-D-ribulose 5-phosphate <=> Indoleglycerol phosphate + CO2 + H2O (R03508, EC 4.1.1.48). Catalysed by indole-3-glycerol phosphate synthase: IMCC21906_01529.
5. Indoleglycerol phosphate <=> L-Tryptophan. L-Serine + Indoleglycerol phosphate <=> L-Tryptophan + D-Glyceraldehyde 3-phosphate + H2O (R02722, EC 4.2.1.20). Catalysed by tryptophan synthase alpha chain: IMCC21906_02299; tryptophan synthase beta chain: IMCC21906_02300.

## Reaction sequence 9
1. Acetyl-CoA + Oxaloacetate <=> Citrate. Citrate + CoA <=> Acetyl-CoA + H2O + Oxaloacetate (R00351, EC 2.3.3.1). Catalysed by citrate synthase: IMCC21906_02221.
2. Citrate <=> cis-Aconitate. Citrate <=> cis-Aconitate + H2O (R01325, EC 4.2.1.3). Catalysed by aconitate hydratase: IMCC21906_01676; aconitate hydratase 2 / 2-methylisocitrate dehydratase: IMCC21906_02279.
3. cis-Aconitate <=> Isocitrate. Isocitrate <=> cis-Aconitate + H2O (R01900, EC 4.2.1.3). Catalysed by aconitate hydratase: IMCC21906_01676; aconitate hydratase 2 / 2-methylisocitrate dehydratase: IMCC21906_02279.
4. Isocitrate <=> Glyoxylate. Isocitrate <=> Succinate + Glyoxylate (R00479, EC 4.1.3.1). Catalysed by isocitrate/methylisocitrate lyase: IMCC21906_00845.
5. Acetyl-CoA + Glyoxylate <=> (S)-Malate. (S)-Malate + CoA <=> Acetyl-CoA + H2O + Glyoxylate (R00472, EC 2.3.3.9). Catalysed by malate synthase: IMCC21906_00846.
6. (S)-Malate <=> Oxaloacetate. (S)-Malate + NAD+ <=> Oxaloacetate + NADH + H+ (R00342, EC 1.1.1.37). Catalysed by malate dehydrogenase: IMCC21906_02339.

## Reaction sequence 10
1. L-Aspartate <=> 4-Phospho-L-aspartate. ATP + L-Aspartate <=> ADP + 4-Phospho-L-aspartate (R00480, EC 2.7.2.4). Catalysed by aspartate kinase: IMCC21906_00509, IMCC21906_02435.
2. 4-Phospho-L-aspartate <=> L-Aspartate 4-semialdehyde. L-Aspartate 4-semialdehyde + Orthophosphate + NADP+ <=> 4-Phospho-L-aspartate + NADPH + H+ (R02291, EC 1.2.1.11). Catalysed by aspartate-semialdehyde dehydrogenase: IMCC21906_02305.
3. L-Aspartate 4-semialdehyde <=> L-Homoserine. L-Homoserine + NAD+ <=> L-Aspartate 4-semialdehyde + NADH + H+ (R01773, EC 1.1.1.3). Catalysed by homoserine dehydrogenase: IMCC21906_01867. Alternatively: L-Homoserine + NADP+ <=> L-Aspartate 4-semialdehyde + NADPH + H+ (R01775, EC 1.1.1.3). Catalysed by homoserine dehydrogenase: IMCC21906_01867.
4. L-Homoserine <=> O-Phospho-L-homoserine. ATP + L-Homoserine <=> ADP + O-Phospho-L-homoserine (R01771, EC 2.7.1.39). Catalysed by phosphoserine / homoserine phosphotransferase: IMCC21906_01978.
5. O-Phospho-L-homoserine <=> L-Threonine. O-Phospho-L-homoserine + H2O <=> L-Threonine + Orthophosphate (R01466, EC 4.2.3.1). Catalysed by threonine synthase: IMCC21906_01868.

## Reaction sequence 11
1. L-Valine <=> 3-Methyl-2-oxobutanoic acid. Reaction R01214 (IMCC21906_00277), as in step 5 of reaction sequence 1.
2. 3-Methyl-2-oxobutanoic acid <=> 2-Dehydropantoate. 5,10-Methylenetetrahydrofolate + 3-Methyl-2-oxobutanoic acid + H2O <=> Tetrahydrofolate + 2-Dehydropantoate (R01226, EC 2.1.2.11). Catalysed by 3-methyl-2-oxobutanoate hydroxymethyltransferase: IMCC21906_00863.
3. 2-Dehydropantoate <=> (R)-Pantoate. (R)-Pantoate + NADP+ <=> 2-Dehydropantoate + NADPH + H+ (R02472, EC 1.1.1.169). Catalysed by 2-dehydropantoate 2-reductase: IMCC21906_01254, IMCC21906_01353.
4. New starting compound: L-Aspartate <=> beta-Alanine. L-Aspartate <=> beta-Alanine + CO2 (R00489, EC 4.1.1.11). Catalysed by aspartate 1-decarboxylase: IMCC21906_00861.
5. (R)-Pantoate + beta-Alanine <=> Pantothenate. ATP + (R)-Pantoate + beta-Alanine <=> AMP + Diphosphate + Pantothenate (R02473, EC 6.3.2.1). Catalysed by pantoate--beta-alanine ligase: IMCC21906_00862.

## Reaction sequence 12
1. 3-Methyl-2-oxobutanoic acid + Acetyl-CoA <=> alpha-Isopropylmalate. alpha-Isopropylmalate + CoA <=> Acetyl-CoA + 3-Methyl-2-oxobutanoic acid + H2O (R01213, EC 2.3.3.13). Catalysed by 2-isopropylmalate synthase: IMCC21906_02603.
2. alpha-Isopropylmalate <=> (2R,3S)-3-Isopropylmalate. alpha-Isopropylmalate <=> 2-Isopropylmaleate + H2O (R03968, EC 4.2.1.33). Catalysed by 3-isopropylmalate/(R)-2-methylmalate dehydratase large subunit: IMCC21906_02308; 3-isopropylmalate/(R)-2-methylmalate dehydratase small subunit: IMCC21906_02307. Then: (2R,3S)-3-Isopropylmalate <=> 2-Isopropylmaleate + H2O (R04001, EC 4.2.1.33). Catalysed by 3-isopropylmalate/(R)-2-methylmalate dehydratase large subunit: IMCC21906_02308; 3-isopropylmalate/(R)-2-methylmalate dehydratase small subunit: IMCC21906_02307.
3. (2R,3S)-3-Isopropylmalate => 4-Methyl-2-oxopentanoate. (2R,3S)-3-Isopropylmalate + NAD+ <=> (2S)-2-Isopropyl-3-oxosuccinate + NADH + H+ (R04426, EC 1.1.1.85). Catalysed by 3-isopropylmalate dehydrogenase: IMCC21906_02306. Then: 4-Methyl-2-oxopentanoate + CO2 <=> (2S)-2-Isopropyl-3-oxosuccinate (R01652). Non-enzymatic.

## Reaction sequence 13
1. L-Lysine <=> N6-Hydroxy-L-lysine. L-Lysine + Oxygen + NADPH + H+ <=> N6-Hydroxy-L-lysine + NADP+ + H2O (R00448, EC 1.14.13.59). Catalysed by lysine N6-hydroxylase: IMCC21906_00377.
2. N6-Hydroxy-L-lysine <=> N6-Acetyl-N6-hydroxy-L-lysine. Acetyl-CoA + N6-Hydroxy-L-lysine <=> CoA + N6-Acetyl-N6-hydroxy-L-lysine (R03168, EC 2.3.1.102). Catalysed by acetyl CoA:N6-hydroxylysine acetyl transferase: IMCC21906_00380.
3. N6-Acetyl-N6-hydroxy-L-lysine + Citrate <=> N2-Citryl-N6-acetyl-N6-hydroxy-L-lysine. Citrate + N6-Acetyl-N6-hydroxy-L-lysine + ATP <=> N2-Citryl-N6-acetyl-N6-hydroxy-L-lysine + AMP + Diphosphate (R10090, EC 6.3.2.38). Catalysed by N2-citryl-N6-acetyl-N6-hydroxylysine synthase: IMCC21906_00381.
4. N2-Citryl-N6-acetyl-N6-hydroxy-L-lysine <=> Aerobactin. N2-Citryl-N6-acetyl-N6-hydroxy-L-lysine + N6-Acetyl-N6-hydroxy-L-lysine + ATP <=> Aerobactin + AMP + Diphosphate (R10091, EC 6.3.2.39). Catalysed by aerobactin synthase: IMCC21906_00378.

## Reaction sequence 14
1. L-Serine <=> O-Acetyl-L-serine. L-Serine + Acetyl-CoA <=> O-Acetyl-L-serine + CoA (R00586, EC 2.3.1.30). Catalysed by serine O-acetyltransferase: IMCC21906_02846, IMCC21906_03223.
2. O-Acetyl-L-serine + Hydrogen sulfide <=> L-Cysteine. O-Acetyl-L-serine + Hydrogen sulfide <=> L-Cysteine + Acetate (R00897, EC 2.5.1.47). Catalysed by cysteine synthase: IMCC21906_01469, IMCC21906_02078.

## Reaction sequence 15
1. D-Glyceraldehyde 3-phosphate + Pyruvate <=> 1-Deoxy-D-xylulose 5-phosphate. Pyruvate + D-Glyceraldehyde 3-phosphate <=> 1-Deoxy-D-xylulose 5-phosphate + CO2 (R05636, EC 2.2.1.7). Catalysed by 1-deoxy-D-xylulose-5-phosphate synthase: IMCC21906_00738.
2. 1-Deoxy-D-xylulose 5-phosphate <=> 2-C-Methyl-D-erythritol 4-phosphate. 2-C-Methyl-D-erythritol 4-phosphate + NADP+ <=> 1-Deoxy-D-xylulose 5-phosphate + NADPH + H+ (R05688, EC 1.1.1.267). Catalysed by 1-deoxy-D-xylulose-5-phosphate reductoisomerase: IMCC21906_02637.
3. 2-C-Methyl-D-erythritol 4-phosphate <=> 4-(Cytidine 5'-diphospho)-2-C-methyl-D-erythritol. 2-C-Methyl-D-erythritol 4-phosphate + CTP <=> 4-(Cytidine 5'-diphospho)-2-C-methyl-D-erythritol + Diphosphate (R05633, EC 2.7.7.60). Catalysed by 2-C-methyl-D-erythritol 4-phosphate cytidylyltransferase: IMCC21906_01896.

Name of this pathway: Biosynthesis of secondary metabolites - Spongiibacter sp. IMCC21906
KEGG pathway spoi01110
Class: Pathway map
